One subsystem of lane121s003976_shovill (franciscozorrilla/soil_auxo), a genome-scale metabolic model of an organism or community that the file does not name: 164 reactions and 88 genes (part 2 of 2).
The model file names no subsystems; reactions are grouped by the subsystem or pathway that their identifiers have in BiGG, VMH, KEGG or MetaCyc, so a group may be only a fragment of its pathway.

- D-Mannose [periplasm] + Phosphoenolpyruvate [cytosol] => D-Mannose 6-phosphate [cytosol] + Pyruvate [cytosol]. D-mannose transport via PEP:Pyr PTS (periplasm), encoded by (contig00034_37 and contig00049_10 and contig00049_11 and contig00049_9) or (contig00027_23 and contig00034_37 and contig00049_10 and contig00049_11 and contig00049_9).
- H+ [periplasm] + Melibiose [cytosol] => H+ [cytosol] + Melibiose [periplasm]. Melibiose transport in via antiport (periplasm), encoded by contig00020_81 or contig00038_47.
- ATP [cytosol] + H2O [cytosol] + L-Methionine [periplasm] => ADP [cytosol] + H+ [cytosol] + L-Methionine [cytosol] + Phosphate [cytosol]. L-methionine transport via ABC system (periplasm), encoded by (contig00002_183 and contig00002_185) or (contig00002_184 and contig00002_185) or (contig00002_183 and contig00002_184 and contig00002_185) or (contig00002_183 and contig00002_185 and contig00017_75).
- H+ [periplasm] + Magnesium [periplasm] => H+ [cytosol] + Magnesium [cytosol]. Magnesium transport in via proton symport (periplasm), encoded by contig00004_53.
- ATP [cytosol] + H2O [cytosol] + Methanesulfonate [periplasm] => ADP [cytosol] + H+ [cytosol] + Methanesulfonate [cytosol] + Phosphate [cytosol]. Methanesulfonate transport via ABC system (periplasm), encoded by contig00017_57 or contig00032_67 or contig00032_8.
- Nitrogen [periplasm] <=> Nitrogen [cytosol]. Nitrogen exchange, diffusion (periplasm), no gene assigned.
- H+ [periplasm] + Potassium [periplasm] + Nickel [cytosol] => H+ [cytosol] + Potassium [cytosol] + Nickel [periplasm]. Nickel transport out via antiport (periplasm), encoded by contig00003_32 or (contig00003_113 and contig00003_32) or (contig00003_41 and contig00011_63) or (contig00003_113 and contig00003_41 and contig00011_63).
- 2 H+ [periplasm] + Oxaloacetate [periplasm] => 2 H+ [cytosol] + Oxaloacetate [cytosol]. Oxaloacetate transport via proton symport 2 H  periplasm, encoded by contig00079_2.
- 2 H+ [periplasm] + Orotate [periplasm] => 2 H+ [cytosol] + Orotate [cytosol]. Orotate transport via proton symport (2 H) (periplasm), encoded by contig00079_2.
- Formate [cytosol] + Oxalate [periplasm] <=> Formate [periplasm] + Oxalate [cytosol]. Oxalate:Formate antiporter (periplasm), encoded by contig00046_9.
- ATP [cytosol] + H2O [cytosol] + 1,2-didodecanoyl-sn-glycerol 3-phosphate [cytosol] => ADP [cytosol] + H+ [cytosol] + 1,2-didodecanoyl-sn-glycerol 3-phosphate [periplasm] + Phosphate [cytosol]. Phosphatidate transport via ABC system (n-C12:0, periplasm), encoded by contig00010_41.
- ATP [cytosol] + H2O [cytosol] + 1,2-ditetradecanoyl-sn-glycerol 3-phosphate [cytosol] => ADP [cytosol] + H+ [cytosol] + 1,2-ditetradecanoyl-sn-glycerol 3-phosphate [periplasm] + Phosphate [cytosol]. Phosphatidate transport via ABC system (n-C14:0, periplasm), encoded by contig00010_41.
- ATP [cytosol] + H2O [cytosol] + 1,2-ditetradec-7-enoyl-sn-glycerol 3-phosphate [cytosol] => ADP [cytosol] + H+ [cytosol] + 1,2-ditetradec-7-enoyl-sn-glycerol 3-phosphate [periplasm] + Phosphate [cytosol]. Phosphatidate transport via ABC system (n-C14:1, periplasm), encoded by contig00010_41.
- ATP [cytosol] + H2O [cytosol] + 1,2-dihexadecanoyl-sn-glycerol 3-phosphate [cytosol] => ADP [cytosol] + H+ [cytosol] + 1,2-dihexadecanoyl-sn-glycerol 3-phosphate [periplasm] + Phosphate [cytosol]. Phosphatidate transport via ABC system (n-C16:0, periplasm), encoded by contig00010_41.
- ATP [cytosol] + H2O [cytosol] + 1,2-dihexadec-9-enoyl-sn-glycerol 3-phosphate [cytosol] => ADP [cytosol] + H+ [cytosol] + 1,2-dihexadec-9-enoyl-sn-glycerol 3-phosphate [periplasm] + Phosphate [cytosol]. Phosphatidate transport via ABC system (n-C16:1, periplasm), encoded by contig00010_41.
- ATP [cytosol] + H2O [cytosol] + 1,2-dioctadecanoyl-sn-glycerol 3-phosphate [cytosol] => ADP [cytosol] + H+ [cytosol] + 1,2-dioctadecanoyl-sn-glycerol 3-phosphate [periplasm] + Phosphate [cytosol]. Phosphatidate transport via ABC system (n-C18:0, periplasm), encoded by contig00010_41.
- ATP [cytosol] + H2O [cytosol] + 1,2-dioctadec-11-enoyl-sn-glycerol 3-phosphate [cytosol] => ADP [cytosol] + H+ [cytosol] + 1,2-dioctadec-11-enoyl-sn-glycerol 3-phosphate [periplasm] + Phosphate [cytosol]. Phosphatidate transport via ABC system (n-C18:1, periplasm), encoded by contig00010_41.
- ATP [cytosol] + H2O [cytosol] + Phosphatidylethanolamine (didodecanoyl, n-C12:0) [cytosol] => ADP [cytosol] + H+ [cytosol] + Phosphatidylethanolamine (didodecanoyl, n-C12:0) [periplasm] + Phosphate [cytosol]. Phosphatidylethanolamine transport via ABC system (n-C12:0, periplasm), encoded by contig00010_41.
- ATP [cytosol] + H2O [cytosol] + Phosphatidylethanolamine (ditetradec-7-enoyl, n-C14:1) [cytosol] => ADP [cytosol] + H+ [cytosol] + Phosphatidylethanolamine (ditetradec-7-enoyl, n-C14:1) [periplasm] + Phosphate [cytosol]. Phosphatidylethanolamine transport via ABC system (n-C14:1, periplasm), encoded by contig00010_41.
- ATP [cytosol] + H2O [cytosol] + Phosphatidylethanolamine (dihexadec-9enoyl, n-C16:1) [cytosol] => ADP [cytosol] + H+ [cytosol] + Phosphatidylethanolamine (dihexadec-9enoyl, n-C16:1) [periplasm] + Phosphate [cytosol]. Phosphatidylethanolamine transport via ABC system (n-C16:1, periplasm), encoded by contig00010_41.
- ATP [cytosol] + H2O [cytosol] + Phosphatidylglycerol (didodecanoyl, n-C12:0) [cytosol] => ADP [cytosol] + H+ [cytosol] + Phosphatidylglycerol (didodecanoyl, n-C12:0) [periplasm] + Phosphate [cytosol]. Phosphatidylglycerol transport via ABC system (n-C12:0, periplasm), encoded by contig00010_41.
- ATP [cytosol] + H2O [cytosol] + Phosphatidylglycerol (ditetradecanoyl, n-C14:0) [cytosol] => ADP [cytosol] + H+ [cytosol] + Phosphatidylglycerol (ditetradecanoyl, n-C14:0) [periplasm] + Phosphate [cytosol]. Phosphatidylglycerol transport via ABC system (n-C14:0, periplasm), encoded by contig00010_41.
- ATP [cytosol] + H2O [cytosol] + Phosphatidylglycerol (ditetradec-7-enoyl, n-C14:1) [cytosol] => ADP [cytosol] + H+ [cytosol] + Phosphatidylglycerol (ditetradec-7-enoyl, n-C14:1) [periplasm] + Phosphate [cytosol]. Phosphatidylglycerol transport via ABC system (n-C14:1, periplasm), encoded by contig00010_41.
- ATP [cytosol] + H2O [cytosol] + Phosphatidylglycerol (dihexadecanoyl, n-C16:0) [cytosol] => ADP [cytosol] + H+ [cytosol] + Phosphatidylglycerol (dihexadecanoyl, n-C16:0) [periplasm] + Phosphate [cytosol]. Phosphatidylglycerol transport via ABC system (n-C16:0, periplasm), encoded by contig00010_41.
- ATP [cytosol] + H2O [cytosol] + Phosphatidylglycerol (dihexadec-9-enoyl, n-C16:1) [cytosol] => ADP [cytosol] + H+ [cytosol] + Phosphatidylglycerol (dihexadec-9-enoyl, n-C16:1) [periplasm] + Phosphate [cytosol]. Phosphatidylglycerol transport via ABC system (n-C16:1, periplasm), encoded by contig00010_41.
- ATP [cytosol] + H2O [cytosol] + Phosphatidylglycerol (dioctadecanoyl, n-C18:0) [cytosol] => ADP [cytosol] + H+ [cytosol] + Phosphatidylglycerol (dioctadecanoyl, n-C18:0) [periplasm] + Phosphate [cytosol]. Phosphatidylglycerol transport via ABC system (n-C18:0, periplasm), encoded by contig00010_41.
- ATP [cytosol] + H2O [cytosol] + Phosphatidylglycerol (dioctadec-11-enoyl, n-C18:1) [cytosol] => ADP [cytosol] + H+ [cytosol] + Phosphatidylglycerol (dioctadec-11-enoyl, n-C18:1) [periplasm] + Phosphate [cytosol]. Phosphatidylglycerol transport via ABC system (n-C18:1, periplasm), encoded by contig00010_41.
- ATP [cytosol] + H2O [cytosol] + Phosphatidylglycerophosphate (didodecanoyl, n-C12:0) [cytosol] => ADP [cytosol] + H+ [cytosol] + Phosphatidylglycerophosphate (didodecanoyl, n-C12:0) [periplasm] + Phosphate [cytosol]. Phosphatidylglycerophosphate transport via ABC system (n-C12:0, periplasm), encoded by contig00010_41.
- ATP [cytosol] + H2O [cytosol] + Phosphatidylglycerophosphate (ditetradecanoyl, n-C14:0) [cytosol] => ADP [cytosol] + H+ [cytosol] + Phosphatidylglycerophosphate (ditetradecanoyl, n-C14:0) [periplasm] + Phosphate [cytosol]. Phosphatidylglycerophosphate transport via ABC system (n-C14:0, periplasm), encoded by contig00010_41.
- ATP [cytosol] + H2O [cytosol] + Phosphatidylglycerophosphate (ditetradec-7-enoyl, n-C14:1) [cytosol] => ADP [cytosol] + H+ [cytosol] + Phosphatidylglycerophosphate (ditetradec-7-enoyl, n-C14:1) [periplasm] + Phosphate [cytosol]. Phosphatidylglycerophosphate transport via ABC system (n-C14:1, periplasm), encoded by contig00010_41.
- ATP [cytosol] + H2O [cytosol] + Phosphatidylglycerophosphate (dihexadecanoyl, n-C16:0) [cytosol] => ADP [cytosol] + H+ [cytosol] + Phosphatidylglycerophosphate (dihexadecanoyl, n-C16:0) [periplasm] + Phosphate [cytosol]. Phosphatidylglycerophosphate transport via ABC system (n-C16:0, periplasm), encoded by contig00010_41.
- ATP [cytosol] + H2O [cytosol] + Phosphatidylglycerophosphate (dihexadec-9-enoyl, n-C16:1) [cytosol] => ADP [cytosol] + H+ [cytosol] + Phosphatidylglycerophosphate (dihexadec-9-enoyl, n-C16:1) [periplasm] + Phosphate [cytosol]. Phosphatidylglycerophosphate transport via ABC system (n-C16:1, periplasm), encoded by contig00010_41.
- ATP [cytosol] + H2O [cytosol] + Phosphatidylglycerophosphate (dioctadecanoyl, n-C18:0) [cytosol] => ADP [cytosol] + H+ [cytosol] + Phosphatidylglycerophosphate (dioctadecanoyl, n-C18:0) [periplasm] + Phosphate [cytosol]. Phosphatidylglycerophosphate transport via ABC system (n-C18:0, periplasm), encoded by contig00010_41.
- ATP [cytosol] + H2O [cytosol] + Phosphatidylglycerophosphate (dioctadec-11-enoyl, n-C18:1) [cytosol] => ADP [cytosol] + H+ [cytosol] + Phosphatidylglycerophosphate (dioctadec-11-enoyl, n-C18:1) [periplasm] + Phosphate [cytosol]. Phosphatidylglycerophosphate transport via ABC system (n-C18:1, periplasm), encoded by contig00010_41.
- Sodium [periplasm] + Propionate (n-C3:0) [periplasm] => Sodium [cytosol] + Propionate (n-C3:0) [cytosol]. Na+/Propionate symporter (periplasm), no gene assigned.
- H+ [periplasm] + 1-Propanol [periplasm] => H+ [cytosol] + 1-Propanol [cytosol]. Propanol transport in via proton symport (periplasm), no gene assigned.
- ATP [cytosol] + H2O [cytosol] + Putrescine [periplasm] => ADP [cytosol] + H+ [cytosol] + Phosphate [cytosol] + Putrescine [cytosol]. Putrescine transport via ABC system (periplasm) (EC 3.6.3.31), encoded by contig00003_196 or contig00040_33 or (contig00002_74 and contig00003_198) or (contig00003_198 and contig00009_41) or (contig00003_196 and contig00003_198 and contig00003_200).
- Sodium [periplasm] + Pyruvate [periplasm] => Sodium [cytosol] + Pyruvate [cytosol]. Pyruvate transport via sodium symport, no gene assigned.
- ATP [cytosol] + H2O [cytosol] + D-Ribose [periplasm] => ADP [cytosol] + H+ [cytosol] + Phosphate [cytosol] + D-Ribose [cytosol]. D-ribose transport via ABC system (periplasm) (EC 3.6.3.17), encoded by contig00004_15 or contig00005_92 or (contig00001_386 and contig00004_14 and contig00005_91) or (contig00005_91 and contig00005_92 and contig00039_35).
- ATP [cytosol] + H2O [cytosol] + Salmochelin-S4 [cytosol] => ADP [cytosol] + H+ [cytosol] + Phosphate [cytosol] + Salmochelin-S4 [periplasm]. Salmochelin S4 transport via ABC system periplasm, encoded by contig00011_44.
- H+ [periplasm] + L-Serine [periplasm] => H+ [cytosol] + L-Serine [cytosol]. L-serine reversible transport via proton symport (periplasm), encoded by contig00007_31.
- ATP [cytosol] + H2O [cytosol] + Sulfite [periplasm] => ADP [cytosol] + H+ [cytosol] + Phosphate [cytosol] + Sulfite [cytosol]. Sulfite transport via ABC system (periplasm), encoded by contig00015_47 and contig00032_60 and contig00032_61 and contig00032_62.
- Succinate [periplasm] <=> Succinate [cytosol]. Succinate transport via diffusion in (periplasm), no gene assigned.
- 2 H+ [periplasm] + Succinate [periplasm] => 2 H+ [cytosol] + Succinate [cytosol]. Succinate transport via proton symport (2 H) (periplasm), encoded by contig00079_2.
- Phosphoenolpyruvate [cytosol] + Sucrose [periplasm] => Pyruvate [cytosol] + Sucrose 6-phosphate [cytosol]. Sucrose transport via PEP:Pyr  (periplasm), encoded by contig00009_57 or (contig00023_51 and contig00027_23 and contig00034_37).
- ATP [cytosol] + H2O [cytosol] + Taurine [periplasm] => ADP [cytosol] + H+ [cytosol] + Phosphate [cytosol] + Taurine [cytosol]. Taurine transport via ABC system (periplasm) (EC 3.6.3.36), encoded by contig00011_79 or contig00032_8 or (contig00011_79 and contig00017_57).
- Thiocyanate [periplasm] <=> Thiocyanate [cytosol]. Thiocyanate transport via diffusion  periplasm to periplasm, spontaneous (no gene).
- ATP [cytosol] + H2O [cytosol] + Thiamin [periplasm] => ADP [cytosol] + H+ [cytosol] + Phosphate [cytosol] + Thiamin [cytosol]. Thiamine transport via ABC system (periplasm), encoded by contig00009_41.
- Phosphoenolpyruvate [cytosol] + Trehalose [periplasm] => Pyruvate [cytosol] + Alpha,alpha'-Trehalose 6-phosphate [cytosol]. Trehalose transport via PEP:Pyr PTS (periplasm) (EC 2.7.1.69), encoded by (contig00023_51 and contig00034_37) or (contig00023_51 and contig00027_23 and contig00034_37).
- 4-Hydroxybenzoate [periplasm] + H+ [periplasm] => 4-Hydroxybenzoate [cytosol] + H+ [cytosol]. UHBZ1t LPAREN pp RPAREN, no gene assigned.
- ATP [cytosol] + H2O [cytosol] + L-Valine [periplasm] => ADP [cytosol] + H+ [cytosol] + Phosphate [cytosol] + L-Valine [cytosol]. L-valine transport via ABC system (periplasm), encoded by contig00014_28.
- H+ [periplasm] + L-Valine [periplasm] => H+ [cytosol] + L-Valine [cytosol]. L-valine reversible transport via proton symport (periplasm), encoded by contig00004_102.
- ATP [cytosol] + H2O [cytosol] + D-Xylose [periplasm] => ADP [cytosol] + H+ [cytosol] + Phosphate [cytosol] + D-Xylose [cytosol]. D-xylose transport via ABC system (periplasm), encoded by (contig00028_37 and contig00028_38) or (contig00028_37 and contig00028_38 and contig00028_39).
- H+ [periplasm] + Potassium [periplasm] + Zinc [cytosol] => H+ [cytosol] + Potassium [cytosol] + Zinc [periplasm]. Zinc transport out via antiport (periplasm), encoded by contig00003_32 or (contig00003_113 and contig00003_32) or (contig00003_41 and contig00011_63) or (contig00003_113 and contig00003_41 and contig00011_63).
- L-Arginine [periplasm] + ATP [cytosol] + H2O [cytosol] => ADP [cytosol] + L-Arginine [cytosol] + H+ [cytosol] + Phosphate [cytosol]. L-arginine transport via ABC system (periplasm) (EC 3.6.3.21), encoded by contig00032_67.
- L-Arginine [cytosol] + H+ [periplasm] => L-Arginine [periplasm] + H+ [cytosol]. L-arginine transport out via proton antiport (cytoplasm to periplasm), no gene assigned.
- 1,5-Diaminopentane [cytosol] + H+ [periplasm] + L-Lysine [periplasm] => 1,5-Diaminopentane [periplasm] + H+ [cytosol] + L-Lysine [cytosol]. Lysine/Cadaverine antiporter (periplasm), no gene assigned.
- H+ [periplasm] + L-Lysine [cytosol] => H+ [cytosol] + L-Lysine [periplasm]. L-lysine transport out via proton antiport (cytoplasm to periplasm), encoded by contig00095_1.
- H+ [periplasm] + L-Lysine [periplasm] => H+ [cytosol] + L-Lysine [cytosol]. L-lysine transport in via proton symport (periplasm), encoded by contig00018_57.
- ATP [cytosol] + Choline [periplasm] + H2O [cytosol] => ADP [cytosol] + Choline [cytosol] + H+ [cytosol] + Phosphate [cytosol]. Choline transport via ABC system (periplasm), encoded by contig00012_40 or contig00017_82.
- Choline [cytosol] + H+ [periplasm] => Choline [periplasm] + H+ [cytosol]. Choline transport via proton antiport (periplasm), no gene assigned.
- D Arabinose [periplasm] + H+ [periplasm] => D Arabinose [cytosol] + H+ [cytosol]. D-arabinose transport via proton symport (periplasm), no gene assigned.
- D Arabinose [cytosol] + H+ [periplasm] => D Arabinose [periplasm] + H+ [cytosol]. D-arabinose transport via proton antiport (periplasm), encoded by contig00020_81 or contig00038_47.
- Fe2+ [periplasm] + GTP [cytosol] + H2O [cytosol] => Fe2+ [cytosol] + GDP [cytosol] + H+ [cytosol] + Phosphate [cytosol]. Iron (II) transport via ABC system (GTP) (periplasm), encoded by contig00001_201.
- Fe2+ [cytosol] + H+ [periplasm] + Potassium [periplasm] => Fe2+ [periplasm] + H+ [cytosol] + Potassium [cytosol]. Iron(II) transport out via antiport (periplasm), encoded by contig00003_32 or (contig00003_113 and contig00003_32) or (contig00003_41 and contig00011_63) or (contig00003_113 and contig00003_41 and contig00011_63).
- ATP [cytosol] + Glycine betaine [periplasm] + H2O [cytosol] => ADP [cytosol] + Glycine betaine [cytosol] + H+ [cytosol] + Phosphate [cytosol]. Glycine betaine transport via ABC system (periplasm), encoded by contig00012_40 or contig00017_82.
- Glycine betaine [cytosol] + H+ [periplasm] => Glycine betaine [periplasm] + H+ [cytosol]. Glycine betaine transport via proton antiport (periplasm), no gene assigned.
- Glycine [periplasm] + H+ [periplasm] => Glycine [cytosol] + H+ [cytosol]. Glycine transport in via proton symport (periplasm), encoded by contig00056_15.
- Glycine [cytosol] <=> Glycine [periplasm]. Glycine transport via facillitated diffusion, no gene assigned.
- ATP [cytosol] + Reduced glutathione [cytosol] + H2O [cytosol] => ADP [cytosol] + Reduced glutathione [periplasm] + H+ [cytosol] + Phosphate [cytosol]. Glutathione export via ABC system (cytoplasm to periplasm), encoded by contig00001_317 or (contig00036_15 and contig00036_16).
- ATP [cytosol] + Reduced glutathione [periplasm] + H2O [cytosol] => ADP [cytosol] + Reduced glutathione [cytosol] + H+ [cytosol] + Phosphate [cytosol]. Reduced glutathione via ABC system (periplasm), encoded by contig00005_18 and contig00006_123 and contig00007_4 and contig00017_19.
- 2 H+ [periplasm] + L-Malate [periplasm] => 2 H+ [cytosol] + L-Malate [cytosol]. Malate transport via proton symport (2 H) (periplasm), encoded by contig00079_2.
- H+ [periplasm] + L-Malate [cytosol] => H+ [cytosol] + L-Malate [periplasm]. L-malate transport out via proton antiport (periplasm), no gene assigned.
- H+ [periplasm] + L-Phenylalanine [periplasm] => H+ [cytosol] + L-Phenylalanine [cytosol]. L-phenylalanine reversible transport via proton symport (periplasm), encoded by contig00026_14 or contig00048_40.
- L-Phenylalanine [cytosol] => L-Phenylalanine [periplasm]. L-phenylalanine transport out (periplasm), no gene assigned.
- ATP [cytosol] + H2O [cytosol] + Spermidine [periplasm] => ADP [cytosol] + H+ [cytosol] + Phosphate [cytosol] + Spermidine [cytosol]. Spermidine transport via ABC system (periplasm) (EC 3.6.3.31), encoded by contig00040_33 or (contig00003_196 and contig00003_198 and contig00003_200).
- H+ [periplasm] + Spermidine [cytosol] => H+ [cytosol] + Spermidine [periplasm]. Spermidine transport out via proton antiport (periplasm), encoded by contig00003_90 and contig00003_91.
- H+ [periplasm] + L-Tryptophan [periplasm] => H+ [cytosol] + L-Tryptophan [cytosol]. L-tryptophan reversible transport via proton symport (periplasm), encoded by contig00048_40.
- L-Tryptophan [cytosol] => L-Tryptophan [periplasm]. L-tryptophan transport out (periplasm), no gene assigned.
- H+ [periplasm] + L-Tyrosine [periplasm] => H+ [cytosol] + L-Tyrosine [cytosol]. L-tyrosine reversible transport via proton symport (periplasm), encoded by contig00026_14 or contig00048_40.
- L-Tyrosine [cytosol] => L-Tyrosine [periplasm]. L-tyrosine transport out (periplasm), no gene assigned.

Subsystem: Transport, Inner Membrane